Pathway: Propanoate metabolism - Sphingobium sp. RSMS
KEGG pathway sprs00640
Organism: Sphingobium sp. RSMS (Prokaryotes > Bacteria > Alphaproteobacteria > Sphingobium)
Genes are placed on KEGG's reference pathway by orthology. The organism may not use every step.
Only part of this genome's gene assignments is listed here.
Class: Metabolism > Carbohydrate metabolism

Propanoyl-CoA metabolism, propanoyl-CoA => succinyl-CoA (module M00741, complete in this genome):
1) Propanoyl-CoA => (S)-Methylmalonyl-CoA. ATP + Propanoyl-CoA + HCO3- <=> ADP + Orthophosphate + (S)-Methylmalonyl-CoA (R01859, EC 6.4.1.3). Catalysed by propionyl-CoA carboxylase alpha subunit: EGM87_06060; propionyl-CoA carboxylase beta subunit: EGM87_06080.
2) (S)-Methylmalonyl-CoA <=> (R)-Methylmalonyl-CoA. (R)-Methylmalonyl-CoA <=> (S)-Methylmalonyl-CoA (R02765, EC 5.1.99.1). Catalysed by methylmalonyl-CoA/ethylmalonyl-CoA epimerase: EGM87_05370, mce (EGM87_06075), EGM87_20150.
3) (R)-Methylmalonyl-CoA <=> Succinyl-CoA (R00833, EC 5.4.99.2). Catalysed by methylmalonyl-CoA mutase: scpA (EGM87_06070).

Further reactions:
Propenoyl-CoA <=> 3-Hydroxypropionyl-CoA. 3-Hydroxypropionyl-CoA <=> Propenoyl-CoA + H2O (R03045, EC 4.2.1.17). Catalysed by 3-hydroxyacyl-CoA dehydrogenase / enoyl-CoA hydratase / 3-hydroxybutyryl-CoA epimerase: EGM87_05435, EGM87_07580.
(Z)-But-2-ene-1,2,3-tricarboxylate <=> (2S,3R)-3-Hydroxybutane-1,2,3-tricarboxylate. (2S,3R)-3-Hydroxybutane-1,2,3-tricarboxylate <=> (Z)-But-2-ene-1,2,3-tricarboxylate + H2O (R04425, EC 4.2.1.99). Catalysed by aconitate hydratase A / 2-methylisocitrate dehydratase: acnA (EGM87_07960).
(2S,3R)-3-Hydroxybutane-1,2,3-tricarboxylate <=> Succinate. (2S,3R)-3-Hydroxybutane-1,2,3-tricarboxylate <=> Pyruvate + Succinate (R00409, EC 4.1.3.30). Catalysed by isocitrate/methylisocitrate lyase: EGM87_10960.
Propanoyl-CoA <=> Propionyladenylate. Propionyladenylate + CoA <=> AMP + Propanoyl-CoA (R00926, EC 6.2.1.1). Catalysed by acetyl-CoA synthetase: acs (EGM87_13165), acs (EGM87_22445), acs (EGM87_23050), acs (EGM87_24185).
Propionyladenylate <=> Propanoate. ATP + Propanoate <=> Diphosphate + Propionyladenylate (R01354, EC 6.2.1.1). Catalysed by acetyl-CoA synthetase: acs.
Enzyme N6-(dihydrolipoyl)lysine => Enzyme N6-(lipoyl)lysine. Enzyme N6-(dihydrolipoyl)lysine + NAD+ <=> Enzyme N6-(lipoyl)lysine + NADH + H+ (R07618, EC 1.8.1.4). Catalysed by dihydrolipoyl dehydrogenase: lpdA (EGM87_01385), lpdA (EGM87_07495).
Acetyl-CoA => Malonyl-CoA. ATP + Acetyl-CoA + HCO3- <=> ADP + Orthophosphate + Malonyl-CoA (R00742, EC 6.4.1.2). Catalysed by acetyl-CoA carboxylase, biotin carboxylase subunit: accC (EGM87_16660); acetyl-CoA carboxylase carboxyl transferase subunit beta: accD (EGM87_04415); acetyl-CoA carboxylase biotin carboxyl carrier protein: accB (EGM87_16665).
Succinate <=> Succinyl-CoA. ATP + Succinate + CoA <=> ADP + Orthophosphate + Succinyl-CoA (R00405, EC 6.2.1.5). Catalysed by succinyl-CoA synthetase alpha subunit: sucD (EGM87_01365); succinyl-CoA synthetase beta subunit: sucC (EGM87_08910).

Modules complete in this genome:
Propanoyl-CoA metabolism, propanoyl-CoA => succinyl-CoA (M00741)
